AGORA2 Salmonella enterica subsp enterica serovar Agona str 21 H 10: Butanoate metabolism
Organism: Salmonella enterica subsp enterica serovar Agona str 21 H 10
9 reactions and 10 genes.

reaction | equation | compartment | EC | gene rule | PMID
(S)-3-Hydroxybutanoyl-coa[c] 3-epimerase | (S)-3-hydroxybutanoyl-CoA(4-) <-> (R)-3-hydroxybutanoyl-CoA(4-) | cytosol | 5.1.2.3 | (SA21_RS22375 or SA21_RS23495) or (SA21_RS22375 or SA21_RS23495) | -
Acetyl-CoA:acetoacetyl-CoA transferase, reversible | Acetoacetyl-CoA + Acetate <-> Acetoacetate + Acetyl-CoA | cytosol | 2.8.3.8 | SA21_RS09445 and SA21_RS09445 | -
(R)-3-Hydroxybutanoate:NAD+ oxidoreductase | (R)-3-hydroxybutyrate + Nicotinamide adenine dinucleotide <-> Acetoacetate + proton + Nicotinamide adenine dinucleotide - reduced | cytosol | 1.1.1.30 | SA21_RS07460 | -
Acetyl-CoA:butyrate-CoA transferase, reversible | Acetate + Butanoyl-CoA <-> Acetyl-CoA + Butyrate | cytosol | 2.8.3.8 | SA21_RS09445 and SA21_RS09445 | -
Glutaconyl-1-CoA carboxy-lyase | Glutaconoyl-CoA <-> crotonoyl-CoA(4-) + Carbon dioxide | cytosol | - | WP_001180858.1 | -
acyl-CoA dehydrogenase (butanoyl-CoA) | crotonoyl-CoA(4-) + proton + Nicotinamide adenine dinucleotide - reduced <-> Butanoyl-CoA + Nicotinamide adenine dinucleotide | cytosol | 1.3.8.1 | SA21_RS23125 | -
glutaryl-CoA dehydrogenase | Flavin adenine dinucleotide oxidized + glutaryl-CoA(5-) + proton -> crotonoyl-CoA(4-) + Carbon dioxide + Flavin adenine dinucleotide reduced | cytosol | 1.3.8.6 | - | -
succinate-semialdehyde dehydrogenase (NAD), reversible | Water + Nicotinamide adenine dinucleotide + Succinic semialdehyde <-> 2 proton + Nicotinamide adenine dinucleotide - reduced + Succinate | cytosol | 1.2.1.16, 1.2.1.24 | (SA21_RS18005 or SA21_RS12955) or WP_000450729.1 | -
succinate-semialdehyde dehydrogenase (NADP), reversible | Water + Nicotinamide adenine dinucleotide phosphate + Succinic semialdehyde <-> 2 proton + Nicotinamide adenine dinucleotide phosphate - reduced + Succinate | cytosol | 1.2.1.16 | SA21_RS10450 | -